One subsystem of SRR9206027.asm1 (Gibbons-Lab/2021_microbiome_course_data), a genome-scale metabolic model of an organism or community that the file does not name: 4 reactions and 2 genes.
The model file names no subsystems; reactions are grouped by the subsystem or pathway that their identifiers have in BiGG, VMH, KEGG or MetaCyc, so a group may be only a fragment of its pathway.

- Choline sulfate + H2O => Choline + H+ + Sulfate in the cytosol. CHOLINE-SULFATASE-RXN (EC 3.1.6.6), encoded by k141_46_39.
- Glycine betaine + H2O + O2 => N,N-Dimethylglycine + Formaldehyde + Hydrogen peroxide in the cytosol. Glycine betaine demethylase, no gene assigned.
- N,N-Dimethylglycine + H2O + NAD+ <=> Formaldehyde + H+ + NADH + Sarcosine in the cytosol. Dimethylglycine dehydrogenase, no gene assigned.
- O2 + Sarcosine + 5,6,7,8-Tetrahydrofolate => Glycine + Hydrogen peroxide + 5,10-Methylenetetrahydrofolate in the cytosol. Sarcosine oxidase  tetrahydrofolate dependent, encoded by k141_118_151.

Genes: k141_46_39, k141_118_151

Subsystem: Alternate Carbon and Nitrogen source, Amines and Polyamines Metabolism